A KEGG organism pathway
Organism: Staphylococcus schleiferi 1360-13 (Prokaryotes > Bacteria > Bacilli > Staphylococcus)
Genes are placed on KEGG's reference pathway by orthology. The organism may not use every step.

Reactions:
- Succinate semialdehyde => Succinate. Succinate semialdehyde + NAD+ + H2O <=> Succinate + NADH + H+ (R00713, EC 1.2.1.16). Catalysed by succinate-semialdehyde dehydrogenase / glutarate-semialdehyde dehydrogenase: gabD (LH95_01610).
- Succinate semialdehyde => Succinate. Succinate semialdehyde + NADP+ + H2O <=> Succinate + NADPH + H+ (R00714, EC 1.2.1.16, 1.2.1.79). Catalysed by succinate-semialdehyde dehydrogenase / glutarate-semialdehyde dehydrogenase: gabD.
- L-Glutamate <=> Ammonia + 2-Oxoglutarate. L-Glutamate + NAD+ + H2O <=> 2-Oxoglutarate + Ammonia + NADH + H+ (R00243, EC 1.4.1.2). Catalysed by glutamate dehydrogenase: LH95_08965.
- L-Glutamate <=> Ammonia + 2-Oxoglutarate. L-Glutamate + NADP+ + H2O <=> 2-Oxoglutarate + Ammonia + NADPH + H+ (R00248, EC 1.4.1.13). Catalysed by glutamate synthase (NADPH) large chain: LH95_10975; glutamate synthase (NADPH) small chain: LH95_10970.
- L-Glutamine + 2-Oxoglutarate => L-Glutamate. 2 L-Glutamate + NADP+ <=> L-Glutamine + 2-Oxoglutarate + NADPH + H+ (R00114, EC 1.4.1.13). Catalysed by glutamate synthase (NADPH) large chain: LH95_10975; glutamate synthase (NADPH) small chain: LH95_10970.
- L-Glutamate => L-Glutamine. ATP + L-Glutamate + Ammonia <=> ADP + Orthophosphate + L-Glutamine (R00253, EC 6.3.1.2). Catalysed by glutamine synthetase: LH95_07160.
- L-Glutamine => Ammonia + L-Glutamate. L-Glutamine + H2O <=> L-Glutamate + Ammonia (R00256, EC 3.5.1.2, 6.3.5.5). Catalysed by carbamoyl-phosphate synthase large subunit: LH95_07810; carbamoyl-phosphate synthase small subunit: LH95_07815; phosphoribosylformylglycinamidine synthase subunit PurQ / glutaminase: LH95_08370.
- L-Glutamine => Carbamoyl phosphate. 2 ATP + L-Glutamine + HCO3- + H2O <=> 2 ADP + Orthophosphate + L-Glutamate + Carbamoyl phosphate (R00575, EC 6.3.5.5). Catalysed by carbamoyl-phosphate synthase large subunit: LH95_07810; carbamoyl-phosphate synthase small subunit: LH95_07815.
- 2-Oxoglutaramate => 2-Oxoglutarate. 2-Oxoglutaramate + H2O <=> 2-Oxoglutarate + Ammonia (R00269, EC 3.5.1.3). Catalysed by omega-amidase: LH95_03940.
- L-Glutamine => D-Glucosamine 6-phosphate. L-Glutamine + D-Fructose 6-phosphate <=> L-Glutamate + D-Glucosamine 6-phosphate (R00768, EC 2.6.1.16). Catalysed by glutamine---fructose-6-phosphate transaminase (isomerizing): LH95_03375.
- L-Glutamine => 5-Phosphoribosylamine. 5-Phosphoribosylamine + Diphosphate + L-Glutamate <=> L-Glutamine + 5-Phospho-alpha-D-ribose 1-diphosphate + H2O (R01072, EC 2.4.2.14). Catalysed by amidophosphoribosyltransferase: LH95_08360.
- (S)-1-Pyrroline-5-carboxylate <=> L-Glutamate. (S)-1-Pyrroline-5-carboxylate + NAD+ + 2 H2O <=> L-Glutamate + NADH + H+ (R00707, EC 1.2.1.88). Catalysed by 1-pyrroline-5-carboxylate dehydrogenase: LH95_08975.
- (S)-1-Pyrroline-5-carboxylate <=> L-Glutamate. (S)-1-Pyrroline-5-carboxylate + NADP+ + 2 H2O <=> L-Glutamate + NADPH + H+ (R00708, EC 1.2.1.88). Catalysed by 1-pyrroline-5-carboxylate dehydrogenase: LH95_08975.
- Pyruvate => L-Alanine. L-Alanine + NAD+ + H2O <=> Pyruvate + Ammonia + NADH + H+ (R00396, EC 1.4.1.1). Catalysed by alanine dehydrogenase: LH95_05285, LH95_00960.
- 2-Oxosuccinamate => Oxaloacetate. 2-Oxosuccinamate + H2O <=> Oxaloacetate + Ammonia (R00348, EC 3.5.1.3). Catalysed by omega-amidase: LH95_03940.
- L-Aspartate => Oxaloacetate. L-Aspartate + H2O + Oxygen <=> Oxaloacetate + Ammonia + Hydrogen peroxide (R00357, EC 1.4.3.16). Catalysed by L-aspartate oxidase: LH95_00845.
- L-Asparagine => L-Aspartate. L-Asparagine + H2O <=> L-Aspartate + Ammonia (R00485, EC 3.5.1.1). Catalysed by L-asparaginase: LH95_06350.
- L-Aspartate => N6-(1,2-Dicarboxyethyl)-AMP. GTP + IMP + L-Aspartate <=> GDP + Orthophosphate + N6-(1,2-Dicarboxyethyl)-AMP (R01135, EC 6.3.4.4). Catalysed by adenylosuccinate synthase: LH95_00095.
- N6-(1,2-Dicarboxyethyl)-AMP => Fumarate. N6-(1,2-Dicarboxyethyl)-AMP <=> Fumarate + AMP (R01083, EC 4.3.2.2). Catalysed by adenylosuccinate lyase: LH95_04170.
- L-Aspartate => N-Carbamoyl-L-aspartate. Carbamoyl phosphate + L-Aspartate <=> Orthophosphate + N-Carbamoyl-L-aspartate (R01397, EC 2.1.3.2). Catalysed by aspartate carbamoyltransferase catalytic subunit: LH95_07825.
- L-Aspartate => N-(L-Arginino)succinate. ATP + L-Citrulline + L-Aspartate <=> AMP + Diphosphate + N-(L-Arginino)succinate (R01954, EC 6.3.4.5). Catalysed by argininosuccinate synthase: LH95_08950.
- N-(L-Arginino)succinate => Fumarate. N-(L-Arginino)succinate <=> Fumarate + L-Arginine (R01086, EC 4.3.2.1). Catalysed by argininosuccinate lyase: LH95_08955.

Compounds on the reference map, across all species:
Ammonia; Pyruvate; L-Glutamate; 2-Oxoglutarate; Oxaloacetate; L-Alanine; Succinate; L-Aspartate; L-Glutamine; Fumarate; L-Asparagine; Citrate; Carbamoyl phosphate; Succinate semialdehyde; 4-Aminobutanoate; D-Glucosamine 6-phosphate; D-Aspartate; N-Carbamoyl-L-aspartate; 2-Oxoglutaramate; N-Acetyl-L-aspartate; 2-Oxosuccinamate; 5-Phosphoribosylamine; N-(L-Arginino)succinate; N6-(1,2-Dicarboxyethyl)-AMP; (S)-1-Pyrroline-5-carboxylate; N-Acetylaspartylglutamate; beta-Citryl-L-glutamate; N-Acetylaspartylglutamylglutamate

The pathway described above: Alanine, aspartate and glutamate metabolism - Staphylococcus schleiferi 1360-13
KEGG pathway ssch00250
Class: Metabolism > Amino acid metabolism

Related pathways:
- Glycolysis / Gluconeogenesis; Citrate cycle (TCA cycle); Arginine biosynthesis; Purine metabolism; Pyrimidine metabolism; Glycine, serine and threonine metabolism; Monobactam biosynthesis; Lysine biosynthesis; Arginine and proline metabolism; Histidine metabolism; beta-Alanine metabolism; Cyanoamino acid metabolism; D-Amino acid metabolism; Glutathione metabolism; Amino sugar and nucleotide sugar metabolism; Pyruvate metabolism; Glyoxylate and dicarboxylate metabolism; Butanoate metabolism; C5-Branched dibasic acid metabolism; Nicotinate and nicotinamide metabolism; Pantothenate and CoA biosynthesis; Porphyrin metabolism; Nitrogen metabolism
